iCN718 strain model 470.771: Purine metabolism (De novo)
Organism: Acinetobacter baumannii strain 470.771
14 reactions and 15 genes.

1. Glutamine phosphoribosyldiphosphate amidotransferase (GLUPRT), EC 2.4.2.14
   L-Glutamine + H2O + 5-Phospho-alpha-D-ribose 1-diphosphate -> L-Glutamate + Diphosphate + 5-Phospho-beta-D-ribosylamine  (cytosol)
   Genes: ABAYE1280

2. Phosphoribosylamine---glycine ligase (PPRGL), EC 6.3.4.13
   ATP C10H12N5O13P3 + Glycine + 5-Phospho-beta-D-ribosylamine <-> ADP C10H12N5O10P2 + N1-(5-Phospho-D-ribosyl)glycinamide + 2 H+ + Phosphate  (cytosol)
   Genes: ABAYE1366

3. Phosphoribosylglycinamide formyltransferase (GARFT), EC 2.1.2.2
   10-Formyltetrahydrofolate + N1-(5-Phospho-D-ribosyl)glycinamide -> N2-Formyl-N1-(5-phospho-D-ribosyl)glycinamide + H+ + 5,6,7,8-Tetrahydrofolate  (cytosol)
   Genes: ABAYE0888 or ABAYE2179

4. Phosphoribosylformylglycinamidine synthase (PRFGS), EC 6.3.5.3
   ATP C10H12N5O13P3 + N2-Formyl-N1-(5-phospho-D-ribosyl)glycinamide + L-Glutamine + H2O -> ADP C10H12N5O10P2 + 2-(Formamido)-N1-(5-phospho-D-ribosyl)acetamidine + L-Glutamate + H+ + Phosphate  (cytosol)
   Genes: ABAYE0912

5. Phosphoribosylformylglycinamidine cyclo-ligase (PRFGCL), EC 6.3.3.1
   ATP C10H12N5O13P3 + 2-(Formamido)-N1-(5-phospho-D-ribosyl)acetamidine -> ADP C10H12N5O10P2 + 5-amino-1-(5-phospho-D-ribosyl)imidazole + Phosphate  (cytosol)
   Genes: ABAYE0889

6. Phosphoribosylaminoimidazole carboxylase  ATP dependent (AIRC1)
   5-amino-1-(5-phospho-D-ribosyl)imidazole + ATP C10H12N5O13P3 + CO2 + H2O -> 5-amino-1-(5-phospho-D-ribosyl)imidazole-4-carboxylate + ADP C10H12N5O10P2 + 2 H+ + Phosphate  (cytosol)
   Genes: ABAYE3871 and ABAYE3872

7. Phosphoribosylaminoimidazolesuccinocarboxamide synthase (PRASCSi), EC 6.3.2.6
   5-amino-1-(5-phospho-D-ribosyl)imidazole-4-carboxylate + L-Aspartate + ATP C10H12N5O13P3 <-> (S)-2-[5-Amino-1-(5-phospho-D-ribosyl)imidazole-4-carboxamido]succinate + ADP C10H12N5O10P2 + H+ + Phosphate  (cytosol)
   Genes: ABAYE0056

8. Adenylosuccinate lyase (ADSL2r), EC 4.3.2.2
   (S)-2-[5-Amino-1-(5-phospho-D-ribosyl)imidazole-4-carboxamido]succinate <-> 5-Amino-1-(5-Phospho-D-ribosyl)imidazole-4-carboxamide + Fumarate  (cytosol)
   Genes: ABAYE1039

9. Phosphoribosylaminoimidazolecarboxamide formyltransferase (AICART), EC 2.1.2.3
   10-Formyltetrahydrofolate + 5-Amino-1-(5-Phospho-D-ribosyl)imidazole-4-carboxamide <-> 5-Formamido-1-(5-phospho-D-ribosyl)imidazole-4-carboxamide + 5,6,7,8-Tetrahydrofolate  (cytosol)
   Genes: ABAYE1367

10. IMP cyclohydrolase (IMPC), EC 2.1.2.3, 3.5.4.10
   H2O + IMP <-> 5-Formamido-1-(5-phospho-D-ribosyl)imidazole-4-carboxamide  (cytosol)
   Genes: ABAYE1367

11. Adenylsuccinate lyase (ADSL1r), EC 4.3.2.2
   N6-(1,2-Dicarboxyethyl)-AMP <-> AMP C10H12N5O7P + Fumarate  (cytosol)
   Genes: ABAYE1039

12. Adenylosuccinate synthase (ADSS), EC 6.3.4.4
   L-Aspartate + GTP C10H12N5O14P3 + IMP -> N6-(1,2-Dicarboxyethyl)-AMP + GDP C10H12N5O11P2 + 2 H+ + Phosphate  (cytosol)
   Genes: ABAYE2592

13. IMP dehydrogenase (IMPD), EC 1.1.1.205
   H2O + IMP + NAD+ -> H+ + NADH + Xanthosine 5'-phosphate  (cytosol)
   Genes: ABAYE0166

14. GMP synthase (GMPS2), EC 6.3.5.2
   ATP C10H12N5O13P3 + L-Glutamine + H2O + Xanthosine 5'-phosphate -> AMP C10H12N5O7P + L-Glutamate + GMP C10H12N5O8P + 2 H+ + Diphosphate  (cytosol)
   Genes: ABAYE1456 or ABAYE3740

Genes: ABAYE1280, ABAYE1366, ABAYE0888, ABAYE2179, ABAYE0912, ABAYE0889, ABAYE3871, ABAYE3872, ABAYE0056, ABAYE1039, ABAYE1367, ABAYE2592, ABAYE0166, ABAYE1456, ABAYE3740